Lactobacillus secaliphilus strain DSM 17896 (Tjmoutinho/Lactobacillus): Atrazine degradation
Organism: Limosilactobacillus secaliphilus
4 reactions and 3 genes.
The model file names no subsystems; reactions are grouped by the subsystem or pathway that their identifiers have in BiGG, VMH, KEGG or MetaCyc, so a group may be only a fragment of its pathway.

- H2O + H+ + Cyromazine <-> NH3 + N-Cyclopropylammeline in the cytosol. rxn04779 (EC 3.5.4.-), encoded by 396268_._3_._peg_._350.
- H2O + H+ + N-Cyclopropylammeline <-> NH3 + N-Cyclopropylammelide in the cytosol. rxn04780 (EC 3.5.4.-), encoded by 396268_._3_._peg_._350.
- H2O + H+ + N-Cyclopropylammelide <-> Cyanuric acid + Cyclopropylamine in the cytosol. rxn04781 (EC 3.5.4.-), encoded by 396268_._3_._peg_._350.
- H2O + Biuret <-> NH3 + Allophanate in the cytosol. biuret amidohydrolase (EC 3.5.1.84), encoded by 396268_._3_._peg_._187 or 396268_._3_._peg_._338.

Genes: 396268_._3_._peg_._350, 396268_._3_._peg_._187, 396268_._3_._peg_._338